Xenobiotics metabolism in Streptococcus agalactiae STIR CD 23
Subsystem of AGORA2 Streptococcus agalactiae STIR CD 23, a genome-scale metabolic model of Streptococcus agalactiae STIR CD 23, version 2.01. It holds 27 reactions and 22 genes.

1. alcophosphamide:NAD+ oxidoreductase (APOR)
   Aldophosphamide + H+ + NADH <-> Alcophosphamide + NAD+  (cytosol)
   Genes: SAG0127_RS111855 or SAG0127_RS111860 or QOR44_RS07990 [WP_001200719.1]

2. 2-carboxybenzaldehyde dehydrogenase (CBZALDDH)
   H2O + NAD+ + o-Formylbenzoic acid <-> 2 H+ + NADH + Phthalate  (cytosol)
   Genes: WP_000542450.1 or SAG0127_RS120140

3. Cyanohydrin benzaldehyde-lyase (CHNZALDL)
   Cyanohydrin <-> hydrogen cyanide + Ketone  (cytosol)
   Genes: WP_000934325.1

4. cis-3-Chloro-2-propene-1-ol:NAD+ oxidoreductase (CLPOR)
   cis-3-Chloro-2-propene-1-ol + NAD+ <-> cis-3-Chloroallyl aldehyde + H+ + NADH  (cytosol)
   Genes: QOR44_RS07990 [WP_001200719.1] or SAG0127_RS111860 or SAG0127_RS111855

5. Cyromazine hydrolase (CMZNH)
   Cyclopropylmelamine + H2O + H+ <-> N-Cyclopropylammeline + Ammonium  (cytosol)
   Genes: SAG0127_RS112905

6. N-Cyclopropylammeline Hydrolase (CPAMLNH)
   N-Cyclopropylammeline + H2O + H+ <-> N-Cyclopropylammelide + Ammonium  (cytosol)
   Genes: SAG0127_RS112905

7. N-Cyclopropylammelide Hydrolase (CPALDH)
   N-Cyclopropylammelide + H2O + H+ <-> Cyanuric acid + Cyclopropylamine  (cytosol)
   Genes: SAG0127_RS112905

8. Dichloromethane chloride-lyase (chloride-hydrolysing) (DCMTHCL)
   Dichloromethane + H2O <-> 2 Hydrochloric Acid + formaldehyde  (cytosol)
   Genes: SAG0127_RS120345 or QOR44_RS05475 [WP_000149082.1]

9. formaldehyde:NAD+ oxidoreductase (mycothiol-formylating) (FALDOR)
   formaldehyde + Mycothiol + NAD+ <-> H+ + NADH + S-Formylmycothiol  (cytosol)
   Genes: SAG0127_RS120140 or WP_000542450.1

10. 5-deoxy-5-fluorocytidine aminohydrolase (DOFCAH)
   5-Deoxy-5-fluorocytidine + H2O + H+ <-> 5-Deoxy-5-fluorouridine + Ammonium  (cytosol)
   Genes: SAG0127_RS115065

11. N-Formimino-L-aspartate hydroxylase (FASPH)
   N-Formimino-L-aspartate <-> H2O + Imidazolone acetate  (cytosol)
   Genes: SAG0127_RS119310

12. 5-fluorouridine monophosphate:diphosphate phospho-alpha-D-ribosyl-transferase (FUMNPRT)
   5-Fluorouracil + H+ + 5-Phospho-alpha-D-ribose 1-diphosphate <-> 5-Fluorouridine monophosphate + Diphosphate  (cytosol)
   Genes: WP_000220672.1 or SAG0127_RS111720

13. 2-Hydroxy-cyclohexan-1-one amidohydrolase (HCHAH)
   epsilon-Caprolactam + H2O <-> 6-Aminohexanoate  (cytosol)
   Genes: SAG0127_RS119310

14. Trichloroethanol:NAD+ Oxidoreductase (HMR_7038), EC 1.1.1.1
   Chloral Hydrate + H+ + NADH -> Trichloroethanol + H2O + NAD+  (cytosol)
   Genes: QOR44_RS07990 [WP_001200719.1] or SAG0127_RS111860 or SAG0127_RS111855

15. 4-Hydroxymethylsalicylaldehyde: NAD+ Oxidoreductase (HMSALDOR)
   2-Hydroxy-4-hydroxymethyl-benzaldehyde + H2O + NAD+ <-> 4-Hydroxymethylsalicylate + 2 H+ + NADH  (cytosol)
   Genes: WP_000542450.1 or SAG0127_RS120140

16. 1-Hydroxy-2-naphthaldehyde: NAD+ Oxidoreductase (HNALDOR)
   1-Hydroxy-2-naphthaldehyde + H2O + NAD+ <-> 1-Hydroxy-2-naphthoate + 2 H+ + NADH  (cytosol)
   Genes: SAG0127_RS120140 or WP_000542450.1

17. 4-hydroxy-5-phenyltetrahydro-1,3-oxazin-2-one:NAD+ oxidoreductase (HPTHOOR)
   4-Hydroxy-5-phenyltetrahydro-1,3-oxazin-2-one + NAD+ <-> 5-Phenyl-1,3-oxazinane-2,4-dione + H+ + NADH  (cytosol)
   Genes: SAG0127_RS111855 or QOR44_RS07990 [WP_001200719.1] or SAG0127_RS111860

18. ATP:5-methyldeoxycytidine-5-phosphate phosphotransferase (MDOCPPT)
   ATP + Deoxy-5-methylcytidylate <-> 5-Methyldeoxycytidine diphosphate + ADP  (cytosol)
   Genes: pyrH [WP_000433491.1]

19. 3-Methylsalicylaldehyde: NAD+ Oxidoreductase (MSALDOR)
   H2O + 2-Hydroxy-3-methylbenzaldehyde + NAD+ <-> 3-Methylsalicylate + 2 H+ + NADH  (cytosol)
   Genes: SAG0127_RS120140 or WP_000542450.1

20. 1-Naphthaldehyde: NAD+ Oxidoreductase (NPTHALDOR)
   1-Naphthaldehyde + H2O + NAD+ <-> alpha-Naphthoic acid + 2 H+ + NADH  (cytosol)
   Genes: SAG0127_RS120140 or WP_000542450.1

21. 2-Naphthaldehyde: NAD+ Oxidoreductase (NPTHLTOR)
   2-Naphthaldehyde + H2O + NAD+ <-> beta-Naphthoic acid + 2 H+ + NADH  (cytosol)
   Genes: WP_000542450.1 or SAG0127_RS120140

22. 2-phenyl-1,3-propanediol monocarbamate:NAD+ oxidoreductase (PPDMCOR)
   2-Phenyl-1,3-propanediol monocarbamate + NAD+ <-> 3-Carbamoyl-2-phenylpropionaldehyde + H+ + NADH  (cytosol)
   Genes: SAG0127_RS111860 or QOR44_RS07990 [WP_001200719.1] or SAG0127_RS111855

23. ATP:streptomycin 6-phosphotransferase (SMCNPT)
   ATP + Streptomycin <-> ADP + Streptomycin 6-phosphate  (cytosol)
   Genes: WP_000909523.1 or SAG0127_RS111515

24. Triacetolactone lactonohydrolase (TALLH)
   H2O + Triacetate lactone <-> Triacetate  (cytosol)
   Genes: SAG0127_RS111795

25. trans-3-Chloro-2-propene-1-ol:NAD+ oxidoreductase (TCLPOR)
   NAD+ + trans-3-Chloro-2-propene-1-ol <-> H+ + NADH + trans-3-Chloroallyl aldehyde  (cytosol)
   Genes: SAG0127_RS111855 or SAG0127_RS111860 or QOR44_RS07990 [WP_001200719.1]

26. 6-thioinosine 5-monophosphate:NAD+ oxidoreductase (TIMNPOR)
   6-Thioinosine 5-monophosphate + H2O + NAD+ <-> 6-Thioxanthine 5-monophosphate + H+ + NADH  (cytosol)
   Genes: guaB [WP_000073440.1]

27. ATP:viomycin O-phosphotransferase (VMCNPT)
   ATP + Viomycin <-> ADP + H+ + O-Phosphoviomycin  (cytosol)
   Genes: WP_000833762.1 or WP_000744293.1 or WP_000177414.1 or SAG0127_RS115355

Genes: SAG0127_RS111855, SAG0127_RS111860, QOR44_RS07990, WP_000542450.1, SAG0127_RS120140, WP_000934325.1, SAG0127_RS112905, SAG0127_RS120345, QOR44_RS05475, SAG0127_RS115065, SAG0127_RS119310, WP_000220672.1, SAG0127_RS111720, pyrH, WP_000909523.1, SAG0127_RS111515, SAG0127_RS111795, guaB, WP_000833762.1, WP_000744293.1, WP_000177414.1, SAG0127_RS115355